One subsystem of 1697781.0 (lanl/friendlyNets), a genome-scale metabolic model of Clostridia bacterium UC5.1-2E3: 5 reactions and 6 genes.
The model file names no subsystems; reactions are grouped by the subsystem or pathway that their identifiers have in BiGG, VMH, KEGG or MetaCyc, so a group may be only a fragment of its pathway.

reaction | equation | compartment | EC | gene rule | PMID
nitrous-oxide:NAD+ oxidoreductase | 2 NO + NADH + H+ ⇌ Nitrous oxide + H2O + NAD | cytosol | 1.7.1.14 | MCX7921193.1 | -
carbonate hydro-lyase (carbon-dioxide-forming) | H+ + H2CO3 ⇌ H2O + CO2 | cytosol | 4.2.1.1 | MCX7921493.1 | -
ammonia:NAD+ oxidoreductase | H2O + NAD + NH3 ⇌ Hydroxylamine + NADH + 2 H+ | cytosol | 1.7.1.10, 1.7.99.1 | MCX7921687.1 | -
reduced ferredoxin:dinitrogen oxidoreductase (ATP-hydrolysing) | N2 + 16 H2O + 16 ATP + 8 Reducedferredoxin → H2 + 16 ADP + 16 Phosphate + 2 NH3 + 6 H+ + 8 Oxidizedferredoxin | cytosol | 1.18.6.1 | MCX7920559.1 or MCX7920560.1 or MCX7920556.1 | -
carbamate hydro-lyase | Carbamate + 2 H+ → CO2 + NH3 | cytosol | 3.5.1.110, 4.2.1.104 | - | -

Subsystem: Nitrogen metabolism